One subsystem of 1283.980 (emmamglass/PATHGENN), a genome-scale metabolic model of Staphylococcus haemolyticus: 6 reactions and 10 genes.
The model file names no subsystems; reactions are grouped by the subsystem or pathway that their identifiers have in BiGG, VMH, KEGG or MetaCyc, so a group may be only a fragment of its pathway.
The model names genes by KEGG entries, such as spha:D3Y57_19625. These are probably homologs, not this organism's own genes.

- (+)-Limonene + NADPH + O2 + H+ → Limonene oxide + H2O + NADP in the cytosol. limonene,NADPH:oxygen oxidoreductase (EC 1.14.13.107), encoded by spha:D3Y57_19625 or rha:RHA1_ro09085 or rli:RLO149_c005640 or mthn:4412656_02907.
- Limonene + NADH + O2 + H+ → (4S)-Limonene-1,2-epoxide + H2O + NAD in the cytosol. (S)-limonene,NADH:oxygen oxidoreductase (EC 1.14.13.107), encoded by spha:D3Y57_19625 or rha:RHA1_ro09085 or rli:RLO149_c005640 or mthn:4412656_02907.
- NADH + O2 + H+ + (+)-Limonene → H2O + NAD + Limonene oxide in the cytosol. Limonene 1,2-Monooxygenase (EC 1.14.13.107), encoded by spha:D3Y57_19625 or rha:RHA1_ro09085 or rli:RLO149_c005640 or mthn:4412656_02907.
- NADPH + O2 + H+ + Limonene → H2O + NADP + (4S)-Limonene-1,2-epoxide in the cytosol. (S)-limonene,NADPH:oxygen oxidoreductase (EC 1.14.13.107), encoded by spha:D3Y57_19625 or rha:RHA1_ro09085 or rli:RLO149_c005640 or mthn:4412656_02907.
- (4S,7R)-4-Isopropenyl-7-methyl-2-oxo-oxepanone + H2O → (3S)-6-Hydroxy-3-isopropenyl-heptanoate + H+ in the cytosol. 4-isopropenyl-7-methyloxepan-2-one lactonohydrolase (EC 3.1.1.83), encoded by seq:SZO_15360 or sez:Sez_0446.
- Perillaldehyde + H2O + NAD ⇌ Perillic acid + NADH + 2 H+ in the cytosol. Aldehyde:NAD+ oxidoreductase (EC 1.2.1.3), encoded by sha:SH1033 or sha:SH0547 or sha:SH0913 or shh:ShL2_02157.

Genes: spha:D3Y57_19625, rha:RHA1_ro09085, rli:RLO149_c005640, mthn:4412656_02907, seq:SZO_15360, sez:Sez_0446, sha:SH1033, sha:SH0547, sha:SH0913, shh:ShL2_02157

Subsystem: Limonene and pinene degradation